1350_or_mb1_mdr_rdr_dp_mb2_lib_bz_fix (JorgeAEP/JorgeEspejel_MasterThesis): Membrane Lipid Metabolism
Organism: an organism or community that the file does not name
45 reactions and 18 genes.
The model file names no subsystems; reactions are grouped by the subsystem or pathway that their identifiers have in BiGG, VMH, KEGG or MetaCyc, so a group may be only a fragment of its pathway.

- Tetradecenoyl-CoA (n-C14:1CoA) <-> Trans-Tetradec-2-enoyl-CoA in the cytosol. 3-cis-2-trans-enoyl-CoA isomerase (EC 5.3.3.8), encoded by PHODBB_00433 or PHODBB_01225.
- (S)-3-Hydroxytetradecanoyl-CoA <-> H2O + Trans-Tetradec-2-enoyl-CoA in the cytosol. 3-hydroxyacyl-CoA dehydratase (3-hydroxytetradecanoyl-CoA) (EC 4.2.1.17, 4.2.1.74), encoded by PHODBB_00433 or PHODBB_01225 or PHODBB_02615.
- Hexadecenoyl-CoA (n-C16:1CoA) <-> Trans-Hexadec-2-enoyl-CoA in the cytosol. 3-cis-2-trans-enoyl-CoA isomerase (EC 5.3.3.8), encoded by PHODBB_00433 or PHODBB_01225.
- (S)-3-Hydroxyhexadecanoyl-CoA <-> H2O + Trans-Hexadec-2-enoyl-CoA in the cytosol. 3-hydroxyacyl-CoA dehydratase (3-hydroxyhexadecanoyl-CoA) (EC 4.2.1.17, 4.2.1.74), encoded by PHODBB_00433 or PHODBB_01225 or PHODBB_02615.
- Octadecenoyl-CoA (n-C18:1CoA) <-> Trans-Octadec-2-enoyl-CoA in the cytosol. 3-cis-2-trans-enoyl-CoA isomerase (EC 5.3.3.8), encoded by PHODBB_00433 or PHODBB_01225.
- (S)-3-Hydroxyoctadecanoyl-CoA <-> H2O + Trans-Octadec-2-enoyl-CoA in the cytosol. 3-hydroxyacyl-CoA dehydratase (3-hydroxyoctadecanoyl-CoA) (EC 4.2.1.134, 4.2.1.17), encoded by PHODBB_00433 or PHODBB_01225 or PHODBB_02615.
- 3-Oxododecanoyl-CoA + CoA -> Acetyl-CoA + Decanoyl-CoA (n-C10:0CoA) in the cytosol. 3-ketoacyl-CoA thiolase, encoded by PHODBB_00434.
- 2 Acetyl-CoA <-> Acetoacetyl-CoA + CoA in the cytosol. Acetyl-CoA C-acetyltransferase (EC 2.3.1.9), encoded by PHODBB_00434 or PHODBB_00750 or PHODBB_01212 or PHODBB_02610 or PHODBB_02717.
- Acetoacetyl-CoA + H+ + NADH <-> (S)-3-Hydroxybutanoyl-CoA + NAD+ in the cytosol. 3-hydroxyacyl-CoA dehydrogenase (acetoacetyl-CoA) (EC 1.1.1.35), encoded by PHODBB_00433 or PHODBB_00725 or PHODBB_01214 or PHODBB_02539.
- (S)-3-Hydroxybutanoyl-CoA <-> Crotonoyl-CoA + H2O in the cytosol. 3-hydroxyacyl-CoA dehydratase (3-hydroxybutanoyl-CoA) (EC 4.2.1.150, 4.2.1.17, 4.2.1.55), encoded by PHODBB_00433 or PHODBB_01225 or PHODBB_02615.
- (S)-3-Hydroxybutanoyl-CoA + NAD+ -> Acetoacetyl-CoA + H+ + NADH in the cytosol. 3-hydroxyacyl-CoA dehydrogenase (acetoacetyl-CoA) (EC 1.1.1.35), encoded by PHODBB_00433 or PHODBB_01214 or PHODBB_02685.
- Acetoacetyl-CoA + CoA -> 2 Acetyl-CoA in the cytosol. 3-ketoacyl-CoA thiolase (EC 2.3.1.9), encoded by PHODBB_00434.
- Acetyl-CoA + Butanoyl-CoA <-> 3-Oxohexanoyl-CoA + CoA in the cytosol. Acetyl-CoA C-acyltransferase (butanoyl-CoA) (r) (EC 2.3.1.16, 2.3.1.9), encoded by PHODBB_00434.
- 3-Oxohexanoyl-CoA + CoA -> Acetyl-CoA + Butanoyl-CoA in the cytosol. 3-ketoacyl-CoA thiolase, encoded by PHODBB_00434.
- Acetyl-CoA + Hexanoyl-CoA (n-C6:0CoA) <-> 3-Oxooctanoyl-CoA + CoA in the cytosol. Acetyl-CoA C-acyltransferase (hexanoyl-CoA) (r) (EC 2.3.1.9), encoded by PHODBB_00434.
- 3-Oxooctanoyl-CoA + CoA -> Acetyl-CoA + Hexanoyl-CoA (n-C6:0CoA) in the cytosol. 3-ketoacyl-CoA thiolase, encoded by PHODBB_00434.
- Acetyl-CoA + Octanoyl-CoA (n-C8:0CoA) <-> 3-Oxodecanoyl-CoA + CoA in the cytosol. Acetyl-CoA C-acyltransferase (octanoyl-CoA) (r) (EC 2.3.1.16, 2.3.1.9), encoded by PHODBB_00434.
- 3-Oxodecanoyl-CoA + CoA -> Acetyl-CoA + Octanoyl-CoA (n-C8:0CoA) in the cytosol. 3-ketoacyl-CoA thiolase, encoded by PHODBB_00434.
- Acetyl-CoA + Decanoyl-CoA (n-C10:0CoA) <-> 3-Oxododecanoyl-CoA + CoA in the cytosol. Acetyl-CoA C-acyltransferase (decanoyl-CoA) (r) (EC 2.3.1.9), encoded by PHODBB_00434.
- 3-Oxododecanoyl-CoA + H+ + NADH <-> (S)-3-Hydroxydodecanoyl-CoA + NAD+ in the cytosol. 3-hydroxyacyl-CoA dehydrogenase (3-oxododecanoyl-CoA) (EC 1.1.1.211, 1.1.1.35), encoded by PHODBB_00433 or PHODBB_00725 or PHODBB_01214.
- (S)-3-Hydroxydodecanoyl-CoA <-> Trans-Dodec-2-enoyl-CoA + H2O in the cytosol. 3-hydroxyacyl-CoA dehydratase (3-hydroxydodecanoyl-CoA) (EC 4.2.1.17, 4.2.1.74), encoded by PHODBB_00433 or PHODBB_01225 or PHODBB_02615.
- (S)-3-Hydroxydodecanoyl-CoA + NAD+ -> 3-Oxododecanoyl-CoA + H+ + NADH in the cytosol. 3-hydroxyacyl-CoA dehydrogenase (3-oxododecanoyl-CoA) (EC 1.1.1.211, 1.1.1.35), encoded by PHODBB_00433 or PHODBB_02685.
- Acetyl-CoA + Dodecanoyl-CoA (n-C12:0CoA) <-> 3-Oxotetradecanoyl-CoA + CoA in the cytosol. Acetyl-CoA C-acyltransferase (dodecanoyl-CoA) (r) (EC 2.3.1.16, 2.3.1.9), encoded by PHODBB_00434.
- 3-Oxotetradecanoyl-CoA + H+ + NADH <-> (S)-3-Hydroxytetradecanoyl-CoA + NAD+ in the cytosol. 3-hydroxyacyl-CoA dehydrogenase (3-oxotetradecanoyl-CoA) (EC 1.1.1.211, 1.1.1.35), encoded by PHODBB_00433 or PHODBB_00725 or PHODBB_01214.
- (S)-3-Hydroxytetradecanoyl-CoA + NAD+ -> 3-Oxotetradecanoyl-CoA + H+ + NADH in the cytosol. 3-hydroxyacyl-CoA dehydrogenase (3-oxotetradecanoyl-CoA) (EC 1.1.1.211, 1.1.1.35), encoded by PHODBB_00433 or PHODBB_02685.
- Acetyl-CoA + Tetradecanoyl-CoA (n-C14:0CoA) <-> 3-Oxohexadecanoyl-CoA + CoA in the cytosol. Acetyl-CoA C-acyltransferase (tetradecanoyl-CoA) (r) (EC 2.3.1.155, 2.3.1.16, 2.3.1.9), encoded by PHODBB_00434.
- 3-Oxohexadecanoyl-CoA + H+ + NADH <-> (S)-3-Hydroxyhexadecanoyl-CoA + NAD+ in the cytosol. 3-hydroxyacyl-CoA dehydrogenase (3-oxohexadecanoyl-CoA) (EC 1.1.1.211, 1.1.1.35), encoded by PHODBB_00433 or PHODBB_00725 or PHODBB_01214.
- (S)-3-Hydroxyhexadecanoyl-CoA + NAD+ -> 3-Oxohexadecanoyl-CoA + H+ + NADH in the cytosol. 3-hydroxyacyl-CoA dehydrogenase (3-oxohexadecanoyl-CoA) (EC 1.1.1.211, 1.1.1.35), encoded by PHODBB_00433 or PHODBB_02685.
- 3-Oxooctadecanoyl-CoA + CoA <-> Acetyl-CoA + Palmitoyl-CoA (n-C16:0CoA) in the cytosol. Acetyl-CoA acyltransferase (hexadecanoyl-CoA), (r), encoded by PHODBB_00434.
- Acetyl-CoA + ATP + Bicarbonate -> ADP + H+ + Malonyl CoA + Phosphate in the cytosol. Acetyl-CoA carboxylase (EC 6.4.1.2), encoded by PHODBB_00590 or PHODBB_02720 or PHODBB_03337 or PHODBB_03345 or (PHODBB_00590 and PHODBB_02720) or (PHODBB_02720 and PHODBB_02721).
- Acetyl-CoA + Oxalate <-> Acetate + Oxalyl-CoA in the cytosol. Acetyl-CoA:oxalate CoA-transferase, encoded by PHODBB_01284.
- Acetyl-CoA + Propanoyl-CoA <-> 3-Ocopentanoyl-CoA + CoA in the cytosol. Acetyl-CoA C-acyltransferase (3-oxovaleryl-CoA), encoded by PHODBB_00434.
- 3-Ocopentanoyl-CoA + H+ + NADH <-> 3-Hydroxypentoyl-CoA + NAD+ in the cytosol. 3-hydroxyacyl-CoA dehydrogenase (3-hydroxyacyl-CoA dehydrogenase (3-oxovaleryl-CoA)), encoded by PHODBB_00433 or PHODBB_00725 or PHODBB_01214 or PHODBB_02685.
- 3-Hydroxypentoyl-CoA <-> H2O + Pent-2-enoyl-CoA in the cytosol. 3-hydroxyacyl-CoA dehydratase (3-hydroxypentanoyl-CoA), encoded by PHODBB_00433 or PHODBB_01225 or PHODBB_02615.
- 3-Oxodecanoyl-CoA + H+ + NADH <-> (S)-3-Hydroxydecanoyl-CoA + NAD+ in the cytosol. 3-hydroxyacyl-CoA dehydrogenase (3-oxodecanoyl-CoA) (EC 1.1.1.211, 1.1.1.35), encoded by PHODBB_00433 or PHODBB_00725 or PHODBB_01214.
- (S)-3-Hydroxydecanoyl-CoA <-> Trans-Dec-2-enoyl-CoA + H2O in the cytosol. 3-hydroxyacyl-CoA dehydratase (3-hydroxydecanoyl-CoA) (EC 4.2.1.17, 4.2.1.74), encoded by PHODBB_00433 or PHODBB_01225 or PHODBB_02615.
- (S)-3-Hydroxydecanoyl-CoA + NAD+ -> 3-Oxodecanoyl-CoA + H+ + NADH in the cytosol. 3-hydroxyacyl-CoA dehydrogenase (3-oxodecanoyl-CoA) (EC 1.1.1.211, 1.1.1.35), encoded by PHODBB_00433 or PHODBB_02685.
- 3-Oxooctanoyl-CoA + H+ + NADH <-> (S)-3-Hydroxyoctanoyl-CoA + NAD+ in the cytosol. 3-hydroxyacyl-CoA dehydrogenase (3-oxooctanoyl-CoA) (EC 1.1.1.211, 1.1.1.35), encoded by PHODBB_00433 or PHODBB_00725 or PHODBB_01214.
- (S)-3-Hydroxyoctanoyl-CoA <-> H2O + Trans-Oct-2-enoyl-CoA in the cytosol. 3-hydroxyacyl-CoA dehydratase (3-hydroxyoctanoyl-CoA) (EC 4.2.1.17, 4.2.1.74), encoded by PHODBB_00433 or PHODBB_01225 or PHODBB_02615.
- (S)-3-Hydroxyoctanoyl-CoA + NAD+ -> 3-Oxooctanoyl-CoA + H+ + NADH in the cytosol. 3-hydroxyacyl-CoA dehydrogenase (3-oxooctanoyl-CoA) (EC 1.1.1.211, 1.1.1.35), encoded by PHODBB_00433 or PHODBB_02685.
- 3-Oxohexanoyl-CoA + H+ + NADH <-> (S)-3-Hydroxyhexanoyl-CoA + NAD+ in the cytosol. 3-hydroxyacyl-CoA dehydrogenase (3-oxohexanoyl-CoA) (EC 1.1.1.211, 1.1.1.35), encoded by PHODBB_00433 or PHODBB_00725 or PHODBB_01214.
- (S)-3-Hydroxyhexanoyl-CoA <-> H2O + Trans-Hex-2-enoyl-CoA in the cytosol. 3-hydroxyacyl-CoA dehydratase (3-hydroxyhexanoyl-CoA) (EC 4.2.1.17, 4.2.1.74), encoded by PHODBB_00433 or PHODBB_01225 or PHODBB_02615.
- (S)-3-Hydroxyhexanoyl-CoA + NAD+ -> 3-Oxohexanoyl-CoA + H+ + NADH in the cytosol. 3-hydroxyacyl-CoA dehydrogenase (3-oxohexanoyl-CoA) (EC 1.1.1.211, 1.1.1.35), encoded by PHODBB_00433 or PHODBB_02685.
- 3-Oxooctadecanoyl-CoA + H+ + NADH <-> (S)-3-Hydroxyoctadecanoyl-CoA + NAD+ in the cytosol. 3-hydroxyacyl-CoA dehydrogenase (3-oxooctadecanoyl-CoA), peroxisomal (EC 1.1.1.35), encoded by PHODBB_00433 or PHODBB_00725 or PHODBB_01214.
- (S)-3-Hydroxyoctadecanoyl-CoA + NAD+ -> 3-Oxooctadecanoyl-CoA + H+ + NADH in the cytosol. 3-hydroxyacyl-CoA dehydrogenase (3-oxooctadecanoyl-CoA) (EC 1.1.1.35), encoded by PHODBB_00433 or PHODBB_02615.